Reactions with no subsystem in Escherichia coli KTE28
Subsystem of AGORA2 Escherichia coli KTE28, a genome-scale metabolic model of Escherichia coli KTE28, version 2.01. It holds 41 reactions and 19 genes.

- ADP [cytosol] + 4 H+ [periplasm] + phosphate [cytosol] -> ATP [cytosol] + H2O [cytosol] + 3 H+ [cytosol]. ATP synthase (four protons for one ATP), periplasmatic, no gene assigned.
- 2 H+ [cytosol] + 0.5 O2 [cytosol] + Ubiquinol-8 [cytosol] -> H2O [cytosol] + 2 H+ [periplasm] + Ubiquinone-8 [cytosol]. cytochrome oxidase bd (ubiquinol-8: 2 protons), periplasmatic, no gene assigned.
- Formate [cytosol] + 3 H+ [cytosol] + Ubiquinone-8 [cytosol] -> CO2 [cytosol] + 2 H+ [periplasm] + Ubiquinol-8 [cytosol]. formate dehydrogenase (quinone-8: 2 protons), periplasmatic, no gene assigned.
- Reduced FMN + Isethionic acid + O2 -> FMN + glycolaldehyde + H2O + H+ + Sulfite in the cytosol. FMNH2-dependent monooxygenase (EC 1.14.14.5), encoded by WP_000055987.1 or WEO_RS18650.
- Reduced FMN + methanesulfonate + O2 -> formaldehyde + FMN + H2O + H+ + Sulfite in the cytosol. FMNH2-dependent monooxygenase (methanesulfonate) (EC 1.14.14.34, 1.14.14.5, 1.14.14.), encoded by WEO_RS18650 or WP_000055987.1.
- ethanesulfonate + Reduced FMN + O2 -> Acetaldehyde + FMN + H2O + H+ + Sulfite in the cytosol. FMNH2-dependent monooxygenase (ethanesulfonate), encoded by WEO_RS18650 or WP_000055987.1.
- butanesulfonate + Reduced FMN + O2 -> Butanal + FMN + H2O + H+ + Sulfite in the cytosol. FMNH2-dependent monooxygenase (butanesulfonate) (EC 1.14.14.5), encoded by WEO_RS18650 or WP_000055987.1.
- Reduced FMN + hexanesulfonate + O2 -> FMN + H2O + H+ + hexanal + Sulfite in the cytosol. FMN-dependent monooxygenase (hexanesulfonate), encoded by WEO_RS18650 or WP_000055987.1.
- Reduced FMN + O2 + sulfoacetate -> FMN + glyoxylate + H2O + H+ + Sulfite in the cytosol. FMNH2-dependent monooxygenase (sulfoacetate), encoded by WEO_RS18650 or WP_000055987.1.
- 2 Fe2+ + H+ + NAD+ <-> 2 Fe3+ + NADH in the cytosol. Fe2 NAD oxidoreductase, encoded by WEO_RS19240.
- 0.0030965 10-Formyltetrahydrofolate + 0.0030965 2-Demethylmenaquinone 8 + 0.0030965 5-Methyltetrahydrofolate + 0.0030965 acyl carrier protein + 0.025011 Peptidoglycan polymer (n subunits) + 0.0030965 Adenosylcobalamin + 0.42793 L-alanine + 0.0030965 S-Adenosyl-L-methionine + 0.2467 L-arginine + 0.20083 L-asparagine + 0.20083 L-aspartate + 40.1102 ATP + 0.0030965 calcium(2+) + 0.0030965 Chloride + 0.010648 cardiolipin (tetraoctadecanoyl, n-C18:0) + 0.010648 cardiolipin (14-methyl-hexadecanoyl, anteiso-C17) + 0.010648 cardiolipin (15-methyl-hexadecanoyl, iso-C17) + 0.0030965 CoA + 0.0030965 Co2+ + 0.025011 core oligosaccharide lipid A + 0.084104 CTP + 0.0030965 Cu2+ + 0.076147 L-cysteine + 0.0157 dATP + 0.016341 dCTP + 0.016341 dGTP + DNA replication + 0.02504 dTDP-L-rhamnose + 0.0157 dTTP + 0.0030965 FAD + 0.0030965 Fe2+ + 0.0030965 Fe3+ + 0.21909 L-glutamine + 0.21909 L-glutamate + 0.50987 Glycine + 0.0030965 Reduced glutathione + 0.13541 GTP + 35.5403 H2O + 0.079264 L-histidine + 0.2418 L-isoleucine + 0.0030965 potassium + 0.02504 KDO(2)-lipid IV(A) with laurate + 0.37539 L-leucine + 0.28544 L-lysine + 0.1278 L-methionine + 0.0030965 magnesium + 0.0030965 Mn2+ + 0.0030965 Menaquinone 8 + 0.0030965 NAD+ + 0.0030965 NADP+ + 0.010648 phosphatidylethanolamine (dioctadecanoyl, n-C18:0) + 0.010648 Phosphatidylethanolamine (14-methyl-hexadecanoyl, anteiso-C17) + 0.010648 Phosphatidylethanolamine (15-methyl-hexadecanoyl, iso-C17) + 0.010648 Phosphatidylglycerol (dioctadecanoyl, n-C18:0) + 0.010648 Phosphatidylglycerol (14-methyl-hexadecanoyl, anteiso-C17) + 0.010648 Phosphatidylglycerol (15-methyl-hexadecanoyl, iso-C17) + 0.15452 L-phenylalanine + 0.0030965 Protoheme + 0.18435 L-proline + Protein biosynthesis + 0.0030965 Putrescine + 0.0030965 Pyridoxal 5-phosphate + 0.0030965 Ubiquinone-8 + 0.0030965 Riboflavin + RNA transcription + 0.17946 L-serine + 0.0030965 Siroheme + 0.0030965 sulfate + 0.0030965 Spermidine + 0.0030965 5,6,7,8-Tetrahydrofolate + 0.0030965 Thiamine diphosphate + 0.21107 L-threonine + 0.047202 L-tryptophan + 0.12068 L-tyrosine + 0.025011 Undecaprenyl diphosphate + 0.090832 UTP + 0.35223 L-valine + 0.0030965 Zinc -> 0.025011 Peptidoglycan polymer (n-1 subunits) + 40 ADP + 0.0030965 apoprotein + Produced biomass + 0.0030965 Cobinamide + 0.0030965 5,6-Dimethylbenzimidazole + 40 H+ + 39.9969 phosphate + 0.4846 Diphosphate in the cytosol. bio1, no gene assigned.
- H+ + NADH + Riboflavin -> NAD+ + Reduced riboflavin in the cytosol. flavin reductase (NAD) (EC 1.5.1.36, 1.5.1.41), encoded by WEO_RS20420.
- Reduced ferredoxin + NADP+ -> Oxidized ferredoxin + H+ + NADPH in the cytosol. frdo (EC 1.18.1.2), encoded by WP_000796339.1 or WEO_RS02560.
- Reduced ferredoxin -> Oxidized ferredoxin + Hydrogen in the cytosol. hydrogen:ferredoxin oxidoreductase (EC 1.12.7.2), no gene assigned.
- Hydrogen [cytosol] + 2 H+ [cytosol] + Ubiquinone-8 [cytosol] -> 2 H+ [periplasm] + Ubiquinol-8 [cytosol]. hydrogenase (ubiquinone-8: 2 protons), periplasmatic, no gene assigned.
- Hydrogen [cytosol] + 2 H+ [cytosol] + Menaquinone 8 [cytosol] -> 2 H+ [periplasm] + Menaquinol 8 [cytosol]. Hydrogenase (menaquinone8: 2 protons), periplasmatic, no gene assigned.
- 4 H+ [cytosol] + Menaquinol 8 [cytosol] + 0.5 O2 [cytosol] -> H2O [cytosol] + 4 H+ [periplasm] + Menaquinone 8 [cytosol]. Cytochrome oxidase, proton pump (Menaquinol), periplasmatic, no gene assigned.
- H+ + Menaquinone 8 + NADH -> Menaquinol 8 + NAD+ in the cytosol. NADH dehydrogenase (menaquinone-8 & 0 protons) (EC 1.6.5.3), encoded by WP_001295966.1 or WEO_RS17900.
- 2 H+ [cytosol] + Menaquinol 8 [cytosol] + 0.5 O2 [cytosol] -> H2O [cytosol] + 2 H+ [periplasm] + Menaquinone 8 [cytosol]. cytochrome oxidase bd (menaquinol-8: 2 protons), periplasmatic, no gene assigned.
- Dimethyl sulfoxide + Menaquinol 8 -> Dimethyl sulfide + H2O + Menaquinone 8 in the cytosol. Dimethyl sulfoxide reductase (Menaquinol 8) (EC 1.8.5.3), encoded by WEO_RS18835 and WEO_RS18830 and WEO_RS18825.
- Dimethyl sulfoxide [periplasm] + Menaquinol 8 [cytosol] -> Dimethyl sulfide [periplasm] + H2O [periplasm] + Menaquinone 8 [cytosol]. Dimethyl sulfoxide reductase (Menaquinol), periplasmatic, no gene assigned.
- 2 H+ [periplasm] + 3 Menaquinol 8 [cytosol] + Nitrite [periplasm] -> 2 H2O [periplasm] + 3 Menaquinone 8 [cytosol] + Ammonium [periplasm]. Ammonia-forming cytochrome c nitrite reductase, periplasmic (Menaquinol), periplasmatic, no gene assigned.
- 2 H+ [cytosol] + Menaquinol 8 [cytosol] + Nitrate [cytosol] -> H2O [cytosol] + 2 H+ [periplasm] + Menaquinone 8 [cytosol] + Nitrite [cytosol]. Nitrate reductase (Menaquinol-8), periplasmatic, no gene assigned.
- 5 H+ + 3 NADH + Nitrite -> 2 H2O + 3 NAD+ + Ammonium in the cytosol. nitrite Reductase (NADH) (EC 1.7.1.15), encoded by 1169347.3.3758_50.peg.
- 5 H+ + 3 NADPH + Nitrite -> 2 H2O + 3 NADP+ + Ammonium in the cytosol. Nitrite reductase (NADP) (EC 1.7.1.4), encoded by 1169347.3.3758_50.peg.
- 6 Ferricytochrome c + 2 H2O + Ammonium <-> 6 Ferrocytochrome C + 8 H+ + Nitrite in the cytosol. Cytochrome c nitrite reductase (EC 1.7.2.2), encoded by WEO_RS01710 or WEO_RS26480.
- Menaquinol 8 [cytosol] + Nitrate [periplasm] -> H2O [periplasm] + Menaquinone 8 [cytosol] + Nitrite [periplasm]. Respiratory nitrate reductase, periplasmic (Menaquinol), periplasmatic, no gene assigned.
- 2 H+ [periplasm] + Nitrite [periplasm] + 3 Ubiquinol-8 [cytosol] -> 2 H2O [periplasm] + Ammonium [periplasm] + 3 Ubiquinone-8 [cytosol]. Ammonia-forming cytochrome c nitrite reductase, periplasmic (Ubiquinol), periplasmatic, no gene assigned.
- H+ + Menaquinol 8 + Trimethylamine N-oxide -> H2O + Menaquinone 8 + trimethylamine in the cytosol. Trimethylamine N-oxide reductase (menaquinol 8) (EC 1.6.6.9), encoded by WEO_RS18825 and WEO_RS18830 and WEO_RS18835.
- H+ [periplasm] + Menaquinol 8 [cytosol] + Trimethylamine N-oxide [periplasm] -> H2O [periplasm] + Menaquinone 8 [cytosol] + trimethylamine [periplasm]. Trimethylamine N-oxide reductase menaquinol 8 (extracellular) irreversible, periplasmatic, no gene assigned.
- 2-Demethylmenaquinol 8 [cytosol] + H+ [periplasm] + Trimethylamine N-oxide [periplasm] <-> 2-Demethylmenaquinone 8 [cytosol] + H2O [periplasm] + trimethylamine [periplasm]. Trimethylamine N-oxide reductase demethylmenaquinol 8 (extracellular), periplasmatic, no gene assigned.
- 2-Demethylmenaquinone 8 + Hydrogen -> 2-Demethylmenaquinol 8 in the cytosol. Hydrogenase (Demethylmenaquinone-8: 2 protons) (EC 1.12.99.6), encoded by (WEO_RS18495 or WEO_RS07300) and (WEO_RS18500 or WEO_RS07285).
- 2-Demethylmenaquinol 8 + Dimethyl sulfoxide -> 2-Demethylmenaquinone 8 + Dimethyl sulfide + H2O in the cytosol. Dimethyl sulfoxide reductase (Demethylmenaquinol 8) (EC 1.8.5.3), encoded by WEO_RS18830 and WEO_RS18825 and WEO_RS18835.
- 2-Demethylmenaquinone 8 + H+ + NADH -> 2-Demethylmenaquinol 8 + NAD+ in the cytosol. NADH dehydrogenase (demethylmenaquinone-8 & 0 protons) (EC 1.6.5.3), encoded by WEO_RS17900 or WP_001295966.1.
- 2-Demethylmenaquinol 8 [cytosol] + Dimethyl sulfoxide [periplasm] -> 2-Demethylmenaquinone 8 [cytosol] + Dimethyl sulfide [periplasm] + H2O [periplasm]. Dimethyl sulfoxide reductase (2-demethylmenaquinone), periplasmatic, no gene assigned.
- 2-Demethylmenaquinol 8 + H+ + Trimethylamine N-oxide -> 2-Demethylmenaquinone 8 + H2O + trimethylamine in the cytosol. Trimethylamine N-oxide reductase (demethylmenaquinol 8) (EC 1.6.6.9), encoded by WEO_RS18835 and WEO_RS18830 and WEO_RS18825.
- H+ + NADH + Ubiquinone-8 -> NAD+ + Ubiquinol-8 in the cytosol. NADH dehydrogenase (ubiquinone-8 ) (EC 1.6.5.3), encoded by WP_001295966.1 or WEO_RS17900.
- 4.5 H+ [cytosol] + NADH [cytosol] + Ubiquinone-8 [cytosol] -> 3.5 H+ [periplasm] + NAD+ [cytosol] + Ubiquinol-8 [cytosol]. NADH dehydrogenase (ubiquinone-8 & 3.5 protons), periplasmatic, no gene assigned.
- 2 H+ [cytosol] + Nitrate [cytosol] + Ubiquinol-8 [cytosol] -> H2O [cytosol] + 2 H+ [periplasm] + Nitrite [cytosol] + Ubiquinone-8 [cytosol]. Nitrate reductase (Ubiquinol-8), periplasmatic, no gene assigned.
- Nitrate [periplasm] + Ubiquinol-8 [cytosol] -> H2O [periplasm] + Nitrite [periplasm] + Ubiquinone-8 [cytosol]. Respiratory nitrate reductase, periplasmic (Ubiquinol), periplasmatic, no gene assigned.
- Glycerol 3-phosphate + Chinone <-> Dihydroxyacetone phosphate + Hydroquinone in the cytosol. sn-glycerol 3-phosphate:quinone oxidoreductase, encoded by WP_001527844.1.

Genes: WEO_RS18835, WEO_RS18830, WEO_RS18825, WP_000055987.1, WEO_RS18650, WEO_RS19240, WEO_RS20420, WP_000796339.1, WEO_RS02560, WEO_RS18495, WEO_RS07300, WEO_RS18500, WEO_RS07285, WP_001295966.1, WEO_RS17900, 1169347.3.3758_50.peg, WEO_RS01710, WEO_RS26480, WP_001527844.1